Path2Models BMID000000142624: Propanoate metabolism
Organism: Corynebacterium callunae DSM 20147
17 reactions and 13 genes.
The model assigns no subsystems; reactions are grouped by the KEGG pathway of their KEGG reaction, so a group may be only a fragment of its pathway. Arrows are two-way because the pipeline did not curate directions.

- CoA + acetoacetyl-CoA(4-) <=> 2 acetyl-CoA(4-) in the intracellular. Acetyl-CoA:acetyl-CoA C-acetyltransferase (EC 2.3.1.16, 2.3.1.9), encoded by H924_10065.
- CoA + 3-oxopropanoate + NAD(+) <=> NADH(2-) + CO(2) + acetyl-CoA(4-) in the intracellular. 3-Oxopropanoate:NAD+ oxidoreductase (decarboxylating, CoA-acetylating) (EC 1.2.1.-, 1.2.1.18, 1.2.1.27), encoded by H924_00180.
- CO(2) + acetyl-CoA(4-) + NADPH <=> CoA + 3-oxopropanoate + NADP(+) in the intracellular. 3-Oxopropanoate:NADP+ oxidoreductase (decarboxylating, CoA-acetylating) (EC 1.2.1.-, 1.2.1.18), encoded by H924_00180.
- 3-oxopropanoate + L-glutamate <=> beta-alanine zwitterion + 2-oxoglutarate in the intracellular. beta-alanine:2-oxoglutarate aminotransferase (EC 2.6.1.19, 2.6.1.55), encoded by H924_00185.
- 3-oxopropanoate + L-alanine zwitterion <=> beta-alanine zwitterion + pyruvate in the intracellular. L-Alanine:3-oxopropanoate aminotransferase (EC 2.6.1.18), encoded by H924_00185.
- pyruvate + succinate(2-) <=> (2S,3R)-3-hydroxybutane-1,2,3-tricarboxylate in the intracellular. (2S,3R)-3-hydroxybutane-1,2,3-tricarboxylate pyruvate-lyase (succinate-forming) (EC 4.1.3.30), encoded by H924_04915.
- H(+) + malonyl-CoA(5-) + NADPH <=> CoA + 3-oxopropanoate + NADP(+) in the intracellular. 3-oxopropanoate:NADP+ oxidoreductase (CoA-malonylating) (EC 1.2.1.-, 1.2.1.18, 1.2.1.75), encoded by H924_00180.
- H(+) + malonyl-CoA(5-) + ADP + phosphate <=> acetyl-CoA(4-) + ATP + bicarbonate in the intracellular. Acetyl-CoA:carbon-dioxide ligase (ADP-forming) (EC 6.4.1.2), encoded by H924_03215.
- H(+) + (S)-methylmalonyl-CoA(5-) + ADP + phosphate <=> ATP + bicarbonate + propionyl-CoA(4-) in the intracellular. Propanoyl-CoA:carbon-dioxide ligase (ADP-forming) (EC 6.4.1.3), encoded by H924_03245 or H924_03250.
- CoA + NAD(+) + (S)-methylmalonate semialdehyde <=> NADH(2-) + CO(2) + propionyl-CoA(4-) in the intracellular. (S)-Methylmalonate semialdehyde:NAD+ oxidoreductase (CoA-propanoylating) (EC 1.2.1.27), encoded by H924_00180.
- H(+) + NADH(2-) + (R)-methylmalonyl-CoA(5-) <=> CoA + NAD(+) + (S)-methylmalonate semialdehyde in the intracellular. 3-Oxopropanoate:NAD+ oxidoreductase (decarboxylating, CoA-acetylating) (EC 1.2.1.18), encoded by H924_00180.
- H(+) + NADH(2-) + 2-oxobutanoate <=> 2-hydroxybutyrate + NAD(+) in the intracellular. 2-Hydroxybutyrate:NAD+ oxidoreductase (EC 1.1.1.27), encoded by H924_12290.
- CoA + propanoyl phosphate <=> propionyl-CoA(4-) + phosphate in the intracellular. propanoyl-CoA:phosphate propanoyltransferase (EC 2.3.1.8, 2.3.1.n10), encoded by H924_11640.
- (2R,3S)-2-methylcitrate <=> (Z)-but-2-ene-1,2,3-tricarboxylate + H2O in the intracellular. 2-Hydroxybutane-1,2,3-tricarboxylate hydro-lyase (EC 4.2.1.79), encoded by H924_04920.
- ATP + propionate <=> propanoyl phosphate + ADP in the intracellular. ATP:propanoate phosphotransferase (EC 2.7.2.1, 2.7.2.15), encoded by H924_11635.
- ADP + phosphate + succinyl-CoA(5-) <=> CoA + succinate(2-) + ATP in the intracellular. Succinate:CoA ligase (ADP-forming) (EC 6.2.1.4, 6.2.1.5), encoded by H924_10750 or H924_10755.
- H(+) + CoA + succinate(2-) + GTP <=> GDP(2-) + phosphate + succinyl-CoA(5-) in the intracellular. Succinate:CoA ligase (GDP-forming) (EC 6.2.1.4), encoded by H924_10750 or H924_10755.

Genes: H924_10750, H924_10755, H924_10065, H924_03245, H924_03250, H924_00180, H924_00185, H924_11640, H924_04920, H924_11635, H924_04915, H924_12290, H924_03215